1193534.0 (lanl/friendlyNets): genome-scale metabolic model of uncultured Flavonifractor sp.
File 1193534.0.xml in the GitHub repository lanl/friendlyNets.

The model has 957 reactions, 943 metabolites and 619 genes. Metabolites by compartment: cytosol 856, extracellular space 87.
The model file names no subsystems; reactions are grouped by the subsystem or pathway that their identifiers have in BiGG, VMH, KEGG or MetaCyc, so a group may be only a fragment of its pathway.

Subsystems (reactions, genes):
- Reactions with no subsystem: 224, 182
- Transport: 102, 110
- Exchange and demand reactions: 90, 0
- Purine metabolism: 56, 37
- Pyrimidine metabolism: 55, 38
- Porphyrin and chlorophyll metabolism: 33, 17
- Fatty acid biosynthesis: 24, 11
- Arginine and proline metabolism: 20, 20
- Pantothenate and CoA biosynthesis: 15, 8
- Glycine, serine and threonine metabolism: 14, 21
- Alanine, aspartate and glutamate metabolism: 14, 26
- Lysine biosynthesis: 13, 9
- Cysteine and methionine metabolism: 12, 21
- Fatty acid elongation: 12, 2
- Phenylalanine, tyrosine and tryptophan biosynthesis: 12, 9
- Nicotinate and nicotinamide metabolism: 12, 8
- Glycolysis / Gluconeogenesis: 11, 18
- Histidine metabolism: 11, 12
- Terpenoid backbone biosynthesis: 11, 7
- Pentose phosphate pathway: 11, 14
- Ubiquinone and other terpenoid-quinone biosynthesis: 11, 9
- Valine, leucine and isoleucine biosynthesis: 10, 10
- One carbon pool by folate: 9, 8
- Amino sugar and nucleotide sugar metabolism: 9, 9
- Thiamine metabolism: 8, 6
- Peptidoglycan biosynthesis: 7, 5
- Galactose metabolism: 7, 8
- Valine, leucine and isoleucine degradation: 6, 3
- Pyruvate metabolism: 6, 6
- Vitamin B6 metabolism: 6, 4
- biotin biosynthesis I: 6, 5
- Pentose and glucuronate interconversions: 5, 5
- Starch and sucrose metabolism: 5, 4
- Glycerophospholipid metabolism: 5, 2
- Glyoxylate and dicarboxylate metabolism: 4, 7
- Methane metabolism: 4, 5
- Propanoate metabolism: 4, 4
- Biotin metabolism: 4, 3
- Fatty Acid Degradation: 3, 2
- Carbon fixation in photosynthetic organisms: 3, 4
- Fructose and mannose metabolism: 3, 2
- D-Glutamine and D-glutamate metabolism: 3, 3
- Folate biosynthesis: 3, 2
- Glycerolipid metabolism: 3, 3
- beta-Alanine metabolism: 3, 2
- superpathway of chorismate metabolism: 3, 0
- ubiquinol-8 biosynthesis (eukaryotic): 3, 0
- glycine biosynthesis II: 3, 0
- Lysine degradation: 2, 1
- Phenylalanine metabolism: 2, 10
- Taurine and hypotaurine metabolism: 2, 2
- Citrate cycle (TCA cycle): 2, 5
- Riboflavin metabolism: 2, 2
- Aminobenzoate degradation: 2, 2
- Streptomycin biosynthesis: 2, 2
- Butanoate metabolism: 2, 3
- Glutathione metabolism: 2, 3
- D-Alanine metabolism: 2, 5
- long-chain fatty acid activation: 2, 2
- Tryptophan metabolism: 2, 1
- thiazole biosynthesis II (aerobic bacteria): 2, 2
- UDP-N-acetylmuramoyl-pentapeptide biosynthesis III (meso-diaminopimelate containing): 2, 0
- Benzoate degradation: 1, 2
- (aminomethyl)phosphonate degradation: 1, 1
- 2-deoxy-D-glucose 6-phosphate degradation: 1, 1
- poly(ribitol phosphate) wall teichoic acid biosynthesis I (B. subtilis): 1, 1
- Cyanoamino acid metabolism: 1, 1
- L-lysine biosynthesis I: 1, 1
- superoxide radicals degradation: 1, 1
- rubber biosynthesis: 1, 2
- glycerol degradation V: 1, 2
- heterolactic fermentation: 1, 1
- ATP biosynthesis: 1, 6
- ophiobolin F biosynthesis: 1, 1
- Sulfur metabolism: 1, 3
- enterobacterial common antigen biosynthesis: 1, 1
- Styrene degradation: 1, 1
- Lipopolysaccharide biosynthesis: 1, 2
- 9-decynoate biosynthesis: 1, 2
- sedoheptulose bisphosphate bypass: 1, 3
- thiamine diphosphate biosynthesis I (E. coli): 1, 1
- cytidylyl molybdenum cofactor biosynthesis: 1, 1
- biotin biosynthesis II: 1, 1
- thiazole biosynthesis I (facultative anaerobic bacteria): 1, 1
- S-methyl-5'-thioadenosine degradation III: 1, 2
- methylerythritol phosphate pathway I: 1, 1
- glycogen degradation I: 1, 1
- Nitrogen metabolism: 1, 0
- L-lysine degradation VII: 1, 0
- trehalose biosynthesis I: 1, 0
- pyridoxal 5'-phosphate biosynthesis II: 1, 0
- L-histidine degradation V: 1, 0
- mixed acid fermentation: 1, 0

Biomass reaction biomass: 0.00719528 Siroheme + 0.0544956 L-Tryptophan + 0.00309563 glycerol teichoic acid (n=45), linked, unsubstituted + 0.00309563 Stearoyllipoteichoic acid (n=24), linked, glucose substituted + 0.0251172 phosphatidylethanolamine dioctadecanoyl + 0.00719528 Heme + 0.00309563 glycerol teichoic acid (n=45), linked, D-ala substituted + 0.00309563 tcam + 0.00719528 Ca2+ + 0.00719528 Zn2+ + 0.00309563 Stearoyllipoteichoic acid (n=24), linked, D-alanine substituted + 0.00719528 Cl- + 0.00309563 glycerol teichoic acid (n=45), linked, glucose substituted + 0.00719528 2-Demethylmenaquinone 8 + 0.0116907 dGTP + 0.00719528 S-Adenosyl-L-methionine + 0.409331 Glycine + 0.176189 L-Phenylalanine + RNA transcription + Protein biosynthesis + 0.161028 L-Proline + 0.00719528 Calomide + 0.00719528 Mn2+ + 0.00719528 Tetrahydrofolate + 0.00719528 FAD + 0.0151845 TTP + 0.0424026 GTP + 0.11104 L-Tyrosine + 0.0251172 Phosphatidylglycerol dioctadecanoyl + 0.186842 L-Threonine + 0.00309563 Stearoyllipoteichoic acid (n=24), linked, unsubstituted + 0.267561 L-Alanine + 0.00719528 Sulfate + 0.0261242 CTP + 0.261005 L-Glutamine + 41.2914 ATP + 0.00719528 NADP + 0.056954 L-Cysteine + 0.00719528 Fe2+ + 0.00719528 BIOT + 0.193398 L-Arginine + 0.00719528 Putrescine + 0.34746 L-Leucine + 0.00719528 UDP-N-acetylglucosamine + 0.0251172 Stearoylcardiolipin (B. subtilis) + 0.00719528 CoA + 0.00719528 ACP + 0.00719528 Spermidine + 0.00309563 Stearoyllipoteichoic acid (n=24), linked, N-acetyl-D-glucosamine + 0.148326 L-Aspartate + 0.00719528 TPP + 0.00719528 Mg + 0.00309563 Bactoprenyl diphosphate + 0.00719528 NAD + DNA replication + 0.261005 L-Glutamate + 0.00309563 Peptidoglycan polymer (n subunits) + 0.0151845 dATP + 0.00719528 FMN + 0.00719528 K+ + 0.216753 L-Serine + 0.00719528 GSH + 0.00719528 Menaquinone 8 + 0.307716 L-Valine + 0.148326 L-Asparagine + 41.257 H+ + 0.0819482 L-Histidine + 0.113498 L-Methionine + 0.0116907 dCTP + 0.00719528 Riboflavin + 0.270429 L-Isoleucine + 0.0282247 UTP + 0.00719528 5-Methyltetrahydrofolate + 0.00719528 fe3 + 0.323695 L-Lysine + 0.00719528 10-Formyltetrahydrofolate + 0.00719528 Ubiquinone-8 + 0.00719528 Co2+ + 0.00719528 Cu2+ + 0.00719528 Pyridoxal phosphate => 0.00719528 apo-ACP + Biomass + 0.00719528 Cobinamide + 41.2498 Phosphate + 0.00719528 Dimethylbenzimidazole + 41.257 ADP + 0.0123825 Peptidoglycan polymer (n-1 subunits) + 45.354 H2O + 0.184897 PPi